Others in Acinetobacter baumannii AA 014
Subsystem of AGORA2 Acinetobacter baumannii AA 014, a genome-scale metabolic model of Acinetobacter baumannii AA 014, version 2.01. It holds 4 reactions and 8 genes.

- Malonate + H+ -> Acetate + CO2 in the cytosol. Malonate decarboxylase (EC 4.1.1.89), encoded by unknown gene and ACINAA014_RS15570 and unknown gene and ACINAA014_RS15560 and unknown gene and ACINAA014_RS15550 and ACINAA014_RS15555. MetaNetX MNXR8903.
- NADP+ + Protein dithiol <-> H+ + NADPH + Protein disulfide in the cytosol. NADPH protein-disulfide oxidoreductase, encoded by ACINAA014_RS13365. MetaNetX MNXR7442.
- Ubiquinone-8 + Tricarballylate -> cis-Aconitate + Ubiquinol-8 in the cytosol. Tricarballylate oxidase, encoded by ACINAA014_RS07635 and ACINAA014_RS07630. MetaNetX MNXR80843.
- H2O + Peptide-L-methionine + Oxidized thioredoxin <-> Peptide-L-methionine (R)-S-oxide + Reduced thioredoxin in the cytosol. Peptide-methionine thioredoxin-disulfide S-oxidoreductase, encoded by ACINAA014_RS10785. MetaNetX MNXR85179.